Path2Models BMID000000142665: Tyrosine metabolism
Organism: Escherichia coli (strain 'clone D i14')
6 reactions and 7 genes.
The model assigns no subsystems; reactions are grouped by the KEGG pathway of their KEGG reaction, so a group may be only a fragment of its pathway. Arrows are two-way because the pipeline did not curate directions.

1. Succinate-semialdehyde:NADP+ oxidoreductase, EC 1.2.1.16, 1.2.1.79
   2 H(+) + succinate(2-) + NADPH <=> 4-oxobutanoate + H2O + NADP(+)  (intracellular)
   Genes: i14_2940

2. Succinate-semialdehyde:NAD+ oxidoreductase, EC 1.2.1.16, 1.2.1.24
   2 H(+) + NADH(2-) + succinate(2-) <=> 4-oxobutanoate + H2O + NAD(+)  (intracellular)
   Genes: i14_2940

3. 3,4-dihydroxyphenylethyleneglycol:NAD+ oxidoreductase, EC 1.1.1.1
   3,4-dihydroxyphenylethyleneglycol + NAD(+) <=> H(+) + NADH(2-) + 3,4-dihydroxymandelaldehyde  (intracellular)
   Genes: i14_0447 or i14_1537 or i14_1734 or i14_4075

4. L-tyrosine:2-oxoglutarate aminotransferase, EC 2.6.1.1, 2.6.1.5, 2.6.1.57, 2.6.1.9
   2-oxoglutarate + L-tyrosine zwitterion <=> 3-(4-hydroxyphenyl)pyruvate + L-glutamate  (intracellular)
   Genes: i14_2348 or i14_4616

5. L-Tyrosine:oxygen oxidoreductase (deaminating), EC 1.4.3.2
   H(+) + H2O + dioxygen + L-tyrosine zwitterion <=> H(+) + NH4(+) + 3-(4-hydroxyphenyl)pyruvate + hydrogen peroxide  (intracellular)
   Genes: i14_2348 or i14_4616

6. L-tyrosine:pyruvate aminotransferase, EC 2.6.1.58
   pyruvate + L-tyrosine zwitterion <=> 3-(4-hydroxyphenyl)pyruvate + L-alanine zwitterion  (intracellular)
   Genes: i14_2348 or i14_4616

Genes: i14_2940, i14_0447, i14_1537, i14_1734, i14_4075, i14_2348, i14_4616